Pentose phosphate pathway in Clostridium clariflavum DSM 19732
Subsystem of EMBL GEMs Clostridium clariflavum DSM 19732, a genome-scale metabolic model of Clostridium clariflavum DSM 19732. It holds 7 reactions and 10 genes.
The model file names no subsystems; reactions are grouped by the subsystem or pathway that their identifiers have in BiGG, VMH, KEGG or MetaCyc, so a group may be only a fragment of its pathway.

1. Glucose 6 phosphate isomerase (G6PI), EC 5.3.1.9
   D-Glucose 6-phosphate <-> Beta D glucose 6 phosphate  (cytosol)
   Genes: WP_014254588.1

2. Ribose-5-phosphate isomerase (RPI), EC 5.3.1.6
   Alpha-D-Ribose 5-phosphate <-> D-Ribulose 5-phosphate  (cytosol)
   Genes: WP_014253662.1

3. Ribulose 5-phosphate 3-epimerase (RPE), EC 5.1.3.1
   D-Ribulose 5-phosphate <-> D-Xylulose 5-phosphate  (cytosol)
   Genes: WP_014255698.1

4. Transketolase (TKT1), EC 2.2.1.1
   Alpha-D-Ribose 5-phosphate + D-Xylulose 5-phosphate <-> Glyceraldehyde 3-phosphate + Sedoheptulose 7-phosphate  (cytosol)
   Genes: (WP_014253775.1 and WP_014253776.1) or (WP_014253776.1 and WP_014254530.1) or (WP_014254307.1 and WP_014254308.1)

5. Transketolase (TKT2), EC 2.2.1.1
   D-Erythrose 4-phosphate + D-Xylulose 5-phosphate <-> D-Fructose 6-phosphate + Glyceraldehyde 3-phosphate  (cytosol)
   Genes: (WP_014253775.1 and WP_014253776.1) or (WP_014253776.1 and WP_014254530.1) or (WP_014254307.1 and WP_014254308.1)

6. Phosphofructokinase (s7p) (PFK_3), EC 2.7.1.11
   ATP + Sedoheptulose 7-phosphate -> ADP + H+ + Sedoheptulose 1,7-bisphosphate  (cytosol)
   Genes: WP_014255400.1 or WP_014256179.1

7. Sedoheptulose 1,7-bisphosphate D-glyceraldehyde-3-phosphate-lyase (FBA3), EC 4.1.2.13
   Sedoheptulose 1,7-bisphosphate <-> Dihydroxyacetone phosphate + D-Erythrose 4-phosphate  (cytosol)

Genes: WP_014254588.1, WP_014255400.1, WP_014256179.1, WP_014255698.1, WP_014253662.1, WP_014253775.1, WP_014253776.1, WP_014254530.1, WP_014254307.1, WP_014254308.1